717960.3 (emmamglass/PATHGENN): Porphyrin and chlorophyll metabolism
Organism: Faecalitalea cylindroides T2-87
7 reactions and 8 genes.
The model file names no subsystems; reactions are grouped by the subsystem or pathway that their identifiers have in BiGG, VMH, KEGG or MetaCyc, so a group may be only a fragment of its pathway.
Gene identifiers with a prefix, such as euc:EC1_13110, appear to be sequence matches in KEGG and can belong to other species.

reaction | equation | compartment | EC | gene rule | PMID
Coproporphyrinogen-Iii:S-Adenosyl-L-Methionine Oxidoreductase(Decarboxylating) | 2 S-Adenosyl-L-methionine + CoproporphyrinogenIII <=> 2 L-Methionine + ProtoporphyrinogenIX + 2 5'-Deoxyadenosine + 2 CO2 | cytosol | 1.3.98.3, 1.3.99.22 | euc:EC1_13110 | -
Anaerobic Cobalt Chelatase | Co2+ + Sirohydrochlorin <=> Cobalt-precorrin 2 + 2 H+ | cytosol | 4.99.1.3 | kal:KALB_1452 | -
adenosylcobyric acid synthase (glutamine-hydrolysing) | Adenosyl cobyrinate diamide + 4 H2O + 4 ATP + 4 L-Glutamine <=> Adenosylcobyric acid + 4 ADP + 4 Phosphate + 4 L-Glutamate + 4 H+ | cytosol | 6.3.5.10 | mvu:Metvu_0505 | -
Atp-Dependent Ferredoxin:Protochlorophyllide-A 7,8-Oxidoreductase | Protochlorophyllide + H2O + ATP + H+ <=> Chlorophyllide + ADP + Phosphate | cytosol | 1.18.-.-, 1.3.7.7 | calt:Cal6303_3520 | -
S-Adenosyl-L-Methionine:Cobalt-Precorrin-5B (C1)-Methyltransferase | Cobalt-precorrin 5B + S-Adenosyl-L-methionine <=> Cobalt-precorrin 6 + S-Adenosyl-homocysteine + H+ | cytosol | 2.1.1.195 | pth:PTH_0951 or fpa:FPR_29210 | -
(S)-4-Amino-5-oxopentanoate 4,5-aminomutase | L-Glutamate1-semialdehyde <=> 5-Aminolevulinate | cytosol | 5.4.3.8 | ncn:BZZ01_15460 | -
Hydroxymethylbilane hydro-lyase(cyclizing) | Hydroxymethylbilane <=> UroporphyrinogenIII + H2O | cytosol | 4.2.1.75 | gar:AOZ07_14045 | -